One subsystem of Path2Models BMID000000141804, a genome-scale metabolic model of Sulfurimonas autotrophica (strain ATCC BAA-671 / DSM 16294 / JCM 11897 / OK10): 2 reactions and 2 genes.
The model assigns no subsystems; reactions are grouped by the KEGG pathway of their KEGG reaction, so a group may be only a fragment of its pathway. Arrows are two-way because the pipeline did not curate directions.

reaction | equation | compartment | EC | gene rule | PMID
R07859 | alpha-linolenate + 1-acylglycerophosphocholine <=> a 1,2-diacyl-sn-glycero-3-phosphocholine + H2O | intracellular | 3.1.1.4 | Saut_1409 or MetaCyc_GH0V_1444_MONOMER | -
R07860 | 2-acylglycerophosphocholine + alpha-linolenate <=> a 1,2-diacyl-sn-glycero-3-phosphocholine + H2O | intracellular | 3.1.1.32 | Saut_1409 | -

Subsystem: alpha-Linolenic acid metabolism